A KEGG organism pathway
Organism: Pectobacterium atrosepticum SCRI1043 (Prokaryotes > Bacteria > Enterobacteria > Pectobacterium)
Derived from the reference map by orthology, which does not show that the pathway is active here.

[Reactions]
  L-Tyrosine => L-Tyrosyl-tRNA(Tyr). ATP + L-Tyrosine + tRNA(Tyr) <=> AMP + Diphosphate + L-Tyrosyl-tRNA(Tyr) (R02918, EC 6.1.1.1). Catalysed by tyrosyl-tRNA synthetase: tyrS (ECA1936).
  L-Alanine => L-Alanyl-tRNA. ATP + L-Alanine + tRNA(Ala) <=> AMP + Diphosphate + L-Alanyl-tRNA (R03038, EC 6.1.1.7). Catalysed by alanyl-tRNA synthetase: alaS (ECA3367).
  L-Arginine => L-Arginyl-tRNA(Arg). ATP + L-Arginine + tRNA(Arg) <=> AMP + Diphosphate + L-Arginyl-tRNA(Arg) (R03646, EC 6.1.1.19). Catalysed by arginyl-tRNA synthetase: argS (ECA2520).
  L-Asparagine => L-Asparaginyl-tRNA(Asn). ATP + L-Asparagine + tRNA(Asn) <=> AMP + Diphosphate + L-Asparaginyl-tRNA(Asn) (R03648, EC 6.1.1.22). Catalysed by asparaginyl-tRNA synthetase: asnS (ECA2541).
  L-Cysteine => L-Cysteinyl-tRNA(Cys). ATP + L-Cysteine + tRNA(Cys) <=> AMP + Diphosphate + L-Cysteinyl-tRNA(Cys) (R03650, EC 6.1.1.16). Catalysed by cysteinyl-tRNA synthetase: cysS (ECA3151).
  L-Glutamine => Glutaminyl-tRNA. ATP + L-Glutamine + tRNA(Gln) <=> AMP + Diphosphate + Glutaminyl-tRNA (R03652, EC 6.1.1.18). Catalysed by glutaminyl-tRNA synthetase: glnS (ECA1328).
  Glycine => Glycyl-tRNA(Gly). ATP + Glycine + tRNA(Gly) <=> AMP + Diphosphate + Glycyl-tRNA(Gly) (R03654, EC 6.1.1.14). Catalysed by glycyl-tRNA synthetase alpha chain: glyQ (ECA0084); glycyl-tRNA synthetase beta chain: glyS (ECA0085).
  L-Histidine => L-Histidyl-tRNA(His). ATP + L-Histidine + tRNA(His) <=> AMP + Diphosphate + L-Histidyl-tRNA(His) (R03655, EC 6.1.1.21). Catalysed by histidyl-tRNA synthetase: hisS (ECA3219).
  L-Isoleucine => L-Isoleucyl-tRNA(Ile). ATP + L-Isoleucine + tRNA(Ile) <=> AMP + Diphosphate + L-Isoleucyl-tRNA(Ile) (R03656, EC 6.1.1.5). Catalysed by isoleucyl-tRNA synthetase: ileS (ECA3876).
  L-Leucine => L-Leucyl-tRNA. ATP + L-Leucine + tRNA(Leu) <=> AMP + Diphosphate + L-Leucyl-tRNA (R03657, EC 6.1.1.4). Catalysed by leucyl-tRNA synthetase: leuS (ECA1309).
  L-Lysine => L-Lysyl-tRNA. ATP + L-Lysine + tRNA(Lys) <=> AMP + Diphosphate + L-Lysyl-tRNA (R03658, EC 6.1.1.6). Catalysed by lysyl-tRNA synthetase, class II: lysS (ECA0774).
  L-Methionine => L-Methionyl-tRNA. ATP + L-Methionine + tRNA(Met) <=> AMP + Diphosphate + L-Methionyl-tRNA (R03659, EC 6.1.1.10). Catalysed by methionyl-tRNA synthetase: metG (ECA1409).
  L-Methionyl-tRNA + 10-Formyltetrahydrofolate <=> Tetrahydrofolate + N-Formylmethionyl-tRNA (R03940, EC 2.1.2.9). Catalysed by methionyl-tRNA formyltransferase: fmt (ECA4000).
  L-Phenylalanine => L-Phenylalanyl-tRNA(Phe). ATP + L-Phenylalanine + tRNA(Phe) <=> AMP + Diphosphate + L-Phenylalanyl-tRNA(Phe) (R03660, EC 6.1.1.20). Catalysed by phenylalanyl-tRNA synthetase alpha chain: pheS (ECA2418); phenylalanyl-tRNA synthetase beta chain: pheT (ECA2417).
  L-Proline => L-Prolyl-tRNA(Pro). ATP + L-Proline + tRNA(Pro) <=> AMP + Diphosphate + L-Prolyl-tRNA(Pro) (R03661, EC 6.1.1.15). Catalysed by prolyl-tRNA synthetase: proS (ECA3529).
  L-Serine => L-Seryl-tRNA(Ser). ATP + L-Serine + tRNA(Ser) <=> AMP + Diphosphate + L-Seryl-tRNA(Ser) (R03662, EC 6.1.1.11). Catalysed by seryl-tRNA synthetase: serS (ECA2644).
  L-Threonine => L-Threonyl-tRNA(Thr). ATP + L-Threonine + tRNA(Thr) <=> AMP + Diphosphate + L-Threonyl-tRNA(Thr) (R03663, EC 6.1.1.3). Catalysed by threonyl-tRNA synthetase: thrS (ECA2422).
  L-Tryptophan => L-Tryptophanyl-tRNA(Trp). ATP + L-Tryptophan + tRNA(Trp) <=> AMP + Diphosphate + L-Tryptophanyl-tRNA(Trp) (R03664, EC 6.1.1.2). Catalysed by tryptophanyl-tRNA synthetase: trpS (ECA4087).
  L-Valine => L-Valyl-tRNA(Val). ATP + L-Valine + tRNA(Val) <=> AMP + Diphosphate + L-Valyl-tRNA(Val) (R03665, EC 6.1.1.9). Catalysed by valyl-tRNA synthetase: valS (ECA0402).
  L-Aspartate => L-Aspartyl-tRNA(Asp). tRNA(Asp) + L-Aspartate + ATP <=> L-Aspartyl-tRNA(Asp) + Diphosphate + AMP (R05577, EC 6.1.1.12). Catalysed by aspartyl-tRNA synthetase: aspS (ECA2496).
  L-Glutamate => L-Glutamyl-tRNA(Glu). tRNA(Glu) + L-Glutamate + ATP <=> L-Glutamyl-tRNA(Glu) + Diphosphate + AMP (R05578, EC 6.1.1.17). Catalysed by glutamyl-tRNA synthetase: gltX (ECA3291).
  L-Serine => L-Seryl-tRNA(Sec). ATP + L-Serine + tRNA(Sec) <=> AMP + Diphosphate + L-Seryl-tRNA(Sec) (R08218, EC 6.1.1.11). Catalysed by seryl-tRNA synthetase: serS.

[Other genes on the map]
  tRNA-Ala-1: tRNA-Ala [K14218]
  tRNA-Ala-2: tRNA-Ala [K14218]
  tRNA-Ala-3: tRNA-Ala [K14218]
  tRNA-Ala-4: tRNA-Ala [K14218]
  tRNA-Ala-5: tRNA-Ala [K14218]
  tRNA-Arg-1: tRNA-Arg [K14219]
  tRNA-Arg-2: tRNA-Arg [K14219]
  tRNA-Arg-3: tRNA-Arg [K14219]
  tRNA-Arg-4: tRNA-Arg [K14219]
  tRNA-Arg-5: tRNA-Arg [K14219]
  tRNA-Arg-6: tRNA-Arg [K14219]
  tRNA-Asn-1: tRNA-Asn [K14220]
  tRNA-Asn-2: tRNA-Asn [K14220]
  tRNA-Asn-3: tRNA-Asn [K14220]
  tRNA-Asp-1: tRNA-Asp [K14221]
  tRNA-Asp-2: tRNA-Asp [K14221]
  tRNA-Asp-3: tRNA-Asp [K14221]
  tRNA-Cys: tRNA-Cys [K14222]
  tRNA-Gln-1: tRNA-Gln [K14223]
  tRNA-Gln-2: tRNA-Gln [K14223]
  tRNA-Gln-3: tRNA-Gln [K14223]
  tRNA-Glu-1: tRNA-Glu [K14224]
  tRNA-Glu-2: tRNA-Glu [K14224]
  tRNA-Glu-3: tRNA-Glu [K14224]
  tRNA-Glu-4: tRNA-Glu [K14224]
  tRNA-Gly-1: tRNA-Gly [K14225]
  tRNA-Gly-2: tRNA-Gly [K14225]
  tRNA-Gly-3: tRNA-Gly [K14225]
  tRNA-Gly-4: tRNA-Gly [K14225]
  tRNA-Gly-5: tRNA-Gly [K14225]
  tRNA-Gly-6: tRNA-Gly [K14225]
  tRNA-His: tRNA-His [K14226]
  tRNA-Ile-1: tRNA-Ile [K14227]
  tRNA-Ile-2: tRNA-Ile [K14227]
  tRNA-Ile-3: tRNA-Ile [K14227]
  tRNA-Leu-1: tRNA-Leu [K14228]
  tRNA-Leu-2: tRNA-Leu [K14228]
  tRNA-Leu-3: tRNA-Leu [K14228]
  tRNA-Leu-4: tRNA-Leu [K14228]
  tRNA-Leu-5: tRNA-Leu [K14228]
  tRNA-Leu-6: tRNA-Leu [K14228]
  tRNA-Leu-7: tRNA-Leu [K14228]
  tRNA-Leu-8: tRNA-Leu [K14228]
  tRNA-Lys-1: tRNA-Lys [K14229]
  tRNA-Lys-2: tRNA-Lys [K14229]
  tRNA-Lys-3: tRNA-Lys [K14229]
  tRNA-Lys-4: tRNA-Lys [K14229]
  tRNA-Met-1: tRNA-Met [K14230]
  tRNA-Met-2: tRNA-Met [K14230]
  tRNA-Met-3: tRNA-Met [K14230]
  tRNA-Met-4: tRNA-Met [K14230]
  tRNA-Met-5: tRNA-Met [K14230]
  tRNA-Met-6: tRNA-Met [K14230]
  tRNA-Met-7: tRNA-Met [K14230]
  tRNA-Phe-1: tRNA-Phe [K14231]
  tRNA-Phe-2: tRNA-Phe [K14231]
  tRNA-Pro-1: tRNA-Pro [K14232]
  tRNA-Pro-2: tRNA-Pro [K14232]
  tRNA-Pro-3: tRNA-Pro [K14232]
  tRNA-Ser-1: tRNA-Ser [K14233]
  tRNA-Ser-2: tRNA-Ser [K14233]
  tRNA-Ser-3: tRNA-Ser [K14233]
  tRNA-Ser-4: tRNA-Ser [K14233]
  tRNA-Ser-5: tRNA-Ser [K14233]
  tRNA-Thr-1: tRNA-Thr [K14234]
  tRNA-Thr-2: tRNA-Thr [K14234]
  tRNA-Thr-3: tRNA-Thr [K14234]
  tRNA-Thr-4: tRNA-Thr [K14234]
  tRNA-Trp: tRNA-Trp [K14235]
  tRNA-Tyr-1: tRNA-Tyr [K14236]
  tRNA-Tyr-2: tRNA-Tyr [K14236]
  tRNA-Val-1: tRNA-Val [K14237]
  tRNA-Val-2: tRNA-Val [K14237]
  tRNA-Val-3: tRNA-Val [K14237]
  tRNA-Val-4: tRNA-Val [K14237]
  tRNA-Val-5: tRNA-Val [K14237]

[Compounds on the reference map, across all species]
L-Glutamate; Glycine; L-Alanine; L-Lysine; L-Aspartate; L-Arginine; L-Glutamine; L-Serine; L-Methionine; L-Tryptophan; L-Phenylalanine; L-Tyrosine; L-Cysteine; Tetrahydrofolate; L-Leucine; L-Histidine; L-Proline; L-Asparagine; L-Valine; L-Threonine; 10-Formyltetrahydrofolate; L-Isoleucine; L-Alanyl-tRNA; O-Phospho-L-serine; L-Lysyl-tRNA; L-Leucyl-tRNA; L-Arginyl-tRNA(Arg); Glutaminyl-tRNA; Glycyl-tRNA(Gly); L-Methionyl-tRNA; L-Seryl-tRNA(Ser); L-Valyl-tRNA(Val); L-Prolyl-tRNA(Pro); L-Tyrosyl-tRNA(Tyr); L-Aspartyl-tRNA(Asp); L-Glutamyl-tRNA(Glu); L-Histidyl-tRNA(His); L-Threonyl-tRNA(Thr); L-Cysteinyl-tRNA(Cys); L-Isoleucyl-tRNA(Ile); N-Formylmethionyl-tRNA; L-Asparaginyl-tRNA(Asn); L-Phenylalanyl-tRNA(Phe); L-Tryptophanyl-tRNA(Trp); L-Glutamyl-tRNA(Gln); L-Aspartyl-tRNA(Asn); L-Seryl-tRNA(Sec); L-Selenocysteinyl-tRNA(Sec); L-Pyrrolysine; O-Phosphoseryl-tRNA(Sec); O-Phosphoseryl-tRNA(Cys); L-Pyrrolysyl-tRNA(Pyl)

Name of this pathway: Aminoacyl-tRNA biosynthesis - Pectobacterium atrosepticum SCRI1043
KEGG pathway eca00970
Class: Genetic Information Processing > Translation

[Related pathways]
  Alanine, aspartate and glutamate metabolism; Glycine, serine and threonine metabolism; Cysteine and methionine metabolism; Valine, leucine and isoleucine biosynthesis; Lysine biosynthesis; Arginine and proline metabolism; Histidine metabolism; Tryptophan metabolism; Phenylalanine, tyrosine and tryptophan biosynthesis
